Transport, ABC system in an organism or community that the file does not name
Subsystem of SRR9220722.asm1 (Gibbons-Lab/2021_microbiome_course_data), a genome-scale metabolic model of an organism or community that the file does not name. It holds 23 reactions and 27 genes.
The model file names no subsystems; reactions are grouped by the subsystem or pathway that their identifiers have in BiGG, VMH, KEGG or MetaCyc, so a group may be only a fragment of its pathway.

1. GABA transport via ABC system  periplasm
   4-Aminobutanoate [periplasm] + ATP [cytosol] + H2O [cytosol] → 4-Aminobutanoate [cytosol] + ADP [cytosol] + H+ [cytosol] + Phosphate [cytosol]
   Genes: k141_229_56 and k141_29_131 and k141_34_2

2. L Alaninylglutamate  LalaLglu  transport via ABC system  periplasm
   L-alanine-L-glutamate [periplasm] + ATP [cytosol] + H2O [cytosol] → L-alanine-L-glutamate [cytosol] + ADP [cytosol] + H+ [cytosol] + Phosphate [cytosol]
   Genes: k141_20_24 and k141_20_25 and k141_20_26 and k141_20_27 and k141_20_28

3. L Alaninylhistidine  Ala His  transport via ABC system  periplasm
   L alaninylhistidine [periplasm] + ATP [cytosol] + H2O [cytosol] → ADP [cytosol] + L alaninylhistidine [cytosol] + H+ [cytosol] + Phosphate [cytosol]
   Genes: k141_20_24 and k141_20_25 and k141_20_26 and k141_20_27 and k141_20_28

4. L Alaninylleucine  Ala Leu  transport via ABC system  periplasm
   L alaninylleucine [periplasm] + ATP [cytosol] + H2O [cytosol] → ADP [cytosol] + L alaninylleucine [cytosol] + H+ [cytosol] + Phosphate [cytosol]
   Genes: k141_20_24 and k141_20_25 and k141_20_26 and k141_20_27 and k141_20_28

5. L Alaninylthreonine  Ala thr  transport via ABC system  periplasm
   L alaninylthreonine [periplasm] + ATP [cytosol] + H2O [cytosol] → ADP [cytosol] + L alaninylthreonine [cytosol] + H+ [cytosol] + Phosphate [cytosol]
   Genes: k141_20_24 and k141_20_25 and k141_20_26 and k141_20_27 and k141_20_28

6. L Alaninyltryptophan  Ala Trp  transport via ABC system  periplasm
   L alaninyltryptophan [periplasm] + ATP [cytosol] + H2O [cytosol] → ADP [cytosol] + L alaninyltryptophan [cytosol] + H+ [cytosol] + Phosphate [cytosol]
   Genes: k141_20_24 and k141_20_25 and k141_20_26 and k141_20_27 and k141_20_28

7. Carnosine transport via ABC system  periplasm
   ATP [cytosol] + L-Carnosine [periplasm] + H2O [cytosol] → ADP [cytosol] + L-Carnosine [cytosol] + H+ [cytosol] + Phosphate [cytosol]
   Genes: k141_20_24 and k141_20_25 and k141_20_26 and k141_20_27 and k141_20_28

8. D Ornithine transport via ABC system  periplasm
   ATP [cytosol] + H2O [cytosol] + D-Ornithine [periplasm] → ADP [cytosol] + H+ [cytosol] + D-Ornithine [cytosol] + Phosphate [cytosol]
   Genes: k141_159_167 and k141_159_168 and k141_159_169 and k141_229_64

9. D valine transport via ABC system  periplasm
   ATP [cytosol] + H2O [cytosol] + D Valine [periplasm] → ADP [cytosol] + H+ [cytosol] + Phosphate [cytosol] + D Valine [cytosol]
   Genes: k141_59_100 and k141_59_94 and k141_59_97 and k141_59_98 and k141_59_99

10. L Glycinylglutamine  Gly Gln  transport via ABC system  periplasm
   ATP [cytosol] + L glycinylglutamine [periplasm] + H2O [cytosol] → ADP [cytosol] + L glycinylglutamine [cytosol] + H+ [cytosol] + Phosphate [cytosol]
   Genes: k141_20_24 and k141_20_25 and k141_20_26 and k141_20_27 and k141_20_28

11. L Glycinylglutamate  Gly Glu  transport via ABC system  periplasm
   ATP [cytosol] + L glycinylglutamate [periplasm] + H2O [cytosol] → ADP [cytosol] + L glycinylglutamate [cytosol] + H+ [cytosol] + Phosphate [cytosol]
   Genes: k141_20_24 and k141_20_25 and k141_20_26 and k141_20_27 and k141_20_28

12. L Glycinilglycine  Gly Gly  transport via ABC system  periplasm
   ATP [cytosol] + Glycylglycine [periplasm] + H2O [cytosol] → ADP [cytosol] + Glycylglycine [cytosol] + H+ [cytosol] + Phosphate [cytosol]
   Genes: k141_20_24 and k141_20_25 and k141_20_26 and k141_20_27 and k141_20_28

13. L Glycinylmethionine  Gly Met  transport via ABC system  periplasm
   ATP [cytosol] + L Glycinylmethionine [periplasm] + H2O [cytosol] → ADP [cytosol] + L Glycinylmethionine [cytosol] + H+ [cytosol] + Phosphate [cytosol]
   Genes: k141_20_24 and k141_20_25 and k141_20_26 and k141_20_27 and k141_20_28

14. L Glycinilphenylalanin  Gly Phe  transport via ABC system  periplasm
   ATP [cytosol] + Glycylphenylalanine [periplasm] + H2O [cytosol] → ADP [cytosol] + Glycylphenylalanine [cytosol] + H+ [cytosol] + Phosphate [cytosol]
   Genes: k141_20_24 and k141_20_25 and k141_20_26 and k141_20_27 and k141_20_28

15. L Glycinylserine  Gly Ser  transport via ABC system  periplasm
   ATP [cytosol] + L glycinylserine [periplasm] + H2O [cytosol] → ADP [cytosol] + L glycinylserine [cytosol] + H+ [cytosol] + Phosphate [cytosol]
   Genes: k141_20_24 and k141_20_25 and k141_20_26 and k141_20_27 and k141_20_28

16. L Histidinylglycine  His Gly  transport via ABC system  periplasm
   ATP [cytosol] + H2O [cytosol] + L histidinylglycine [periplasm] → ADP [cytosol] + H+ [cytosol] + L histidinylglycine [cytosol] + Phosphate [cytosol]
   Genes: k141_20_24 and k141_20_25 and k141_20_26 and k141_20_27 and k141_20_28

17. L Histidinylhistidine  His His  transport via ABC system  periplasm
   ATP [cytosol] + H2O [cytosol] + L histidinylhistidine [periplasm] → ADP [cytosol] + H+ [cytosol] + L histidinylhistidine [cytosol] + Phosphate [cytosol]
   Genes: k141_20_24 and k141_20_25 and k141_20_26 and k141_20_27 and k141_20_28

18. L leucylleucine  leuleu  transport via ABC system  periplasm
   ATP [cytosol] + H2O [cytosol] + Leucylleucine [periplasm] → ADP [cytosol] + H+ [cytosol] + Leucylleucine [cytosol] + Phosphate [cytosol]
   Genes: k141_20_24 and k141_20_25 and k141_20_26 and k141_20_27 and k141_20_28

19. Phenylacetaldehyde transport via ABC system  periplasm
   ATP [cytosol] + H2O [cytosol] + Phenylacetaldehyde [periplasm] → ADP [cytosol] + H+ [cytosol] + Phenylacetaldehyde [cytosol] + Phosphate [cytosol]
   Genes: k141_229_116

20. Phenyl ethylamine transport via ABC system  periplasm
   ATP [cytosol] + H2O [cytosol] + Phenethylamine [periplasm] → ADP [cytosol] + H+ [cytosol] + Phenethylamine [cytosol] + Phosphate [cytosol]
   Genes: k141_229_116

21. Siroheme transport via ABC system  periplasm to cytosol
   ATP [cytosol] + H2O [cytosol] + Siroheme [periplasm] → ADP [cytosol] + H+ [cytosol] + Phosphate [cytosol] + Siroheme [cytosol]
   Genes: k141_59_13 and k141_59_14 and k141_59_18

22. Urea transport via ABC system (periplasm)
   ATP [cytosol] + H2O [cytosol] + Urea [periplasm] → ADP [cytosol] + H+ [cytosol] + Phosphate [cytosol] + Urea [cytosol]
   Genes: k141_59_100 and k141_59_97 and k141_59_99

23. Pentanesulfonate transport via ABC system  periplasm
   ATP [cytosol] + H2O [cytosol] + Pentanesulfonate [periplasm] → ADP [cytosol] + H+ [cytosol] + Pentanesulfonate [cytosol] + Phosphate [cytosol]
   Genes: (k141_105_124 and k141_105_125 and k141_105_126) or (k141_177_124 and k141_177_126 and k141_177_127)